Chloroalkane and chloroalkene degradation - Mycobacterium tuberculosis KZN 4207
KEGG pathway mtk00625
Organism: Mycobacterium tuberculosis KZN 4207 (Prokaryotes > Bacteria > Actinomycetota > Mycobacterium)
Derived from the reference map by orthology, which does not show that the pathway is active here.
Class: Metabolism > Xenobiotics biodegradation and metabolism

Reactions
  1,2-Dichloroethane => 2-Chloroethanol. 1,2-Dichloroethane + H2O <=> 2-Chloroethanol + Hydrochloric acid (R05284, EC 3.8.1.5). Catalysed by haloalkane dehalogenase: TBSG_01404, TBSG_01697, TBSG_02173.
  Chloroacetaldehyde => Chloroacetic acid. Chloroacetaldehyde + NAD+ + H2O <=> Chloroacetic acid + NADH + H+ (R05286, EC 1.2.1.3). Catalysed by aldehyde dehydrogenase (NAD+): TBSG_00150, TBSG_00226, TBSG_00788.
  trans-1,3-Dichloropropene => trans-3-Chloro-2-propene-1-ol. trans-1,3-Dichloropropene + H2O <=> trans-3-Chloro-2-propene-1-ol + Hydrochloric acid (R05367, EC 3.8.1.5). Catalysed by haloalkane dehalogenase: TBSG_01404, TBSG_01697, TBSG_02173.
  trans-3-Chloro-2-propene-1-ol => trans-3-Chloroallyl aldehyde. trans-3-Chloro-2-propene-1-ol + NAD+ <=> trans-3-Chloroallyl aldehyde + NADH + H+ (R05233, EC 1.1.1.1). Catalysed by S-(hydroxymethyl)glutathione dehydrogenase / alcohol dehydrogenase: TBSG_00780; alcohol dehydrogenase, propanol-preferring: TBSG_02143.
  trans-3-Chloroallyl aldehyde => trans-3-Chloroacrylic acid. trans-3-Chloroallyl aldehyde + H2O <=> trans-3-Chloroacrylic acid + 2 H+ (R05237, EC 1.2.1.3). Catalysed by aldehyde dehydrogenase (NAD+): TBSG_00150, TBSG_00226, TBSG_00788.
  cis-1,3-Dichloropropene => cis-3-Chloro-2-propene-1-ol. cis-1,3-Dichloropropene + H2O <=> cis-3-Chloro-2-propene-1-ol + Hydrochloric acid (R05368, EC 3.8.1.5). Catalysed by haloalkane dehalogenase: TBSG_01404, TBSG_01697, TBSG_02173.
  cis-3-Chloro-2-propene-1-ol => cis-3-Chloroallyl aldehyde. cis-3-Chloro-2-propene-1-ol + NAD+ <=> cis-3-Chloroallyl aldehyde + NADH + H+ (R05234, EC 1.1.1.1). Catalysed by S-(hydroxymethyl)glutathione dehydrogenase / alcohol dehydrogenase: TBSG_00780; alcohol dehydrogenase, propanol-preferring: TBSG_02143.
  cis-3-Chloroallyl aldehyde => cis-3-Chloroacrylic acid. cis-3-Chloroallyl aldehyde + H2O <=> cis-3-Chloroacrylic acid + 2 H+ (R05238, EC 1.2.1.3). Catalysed by aldehyde dehydrogenase (NAD+): TBSG_00150, TBSG_00226, TBSG_00788.
